# Cardiolipin Biosynthesis CL(a-15:0/i-15:0/i-24:0/i-24:0) (PW412299)

Organism: Homo sapiens
Category: Metabolic

## Summary
Cardiolipin (CL) is an important component of the inner mitochondrial membrane where it constitutes about 20% of the total lipid composition. It is essential for the optimal function of numerous enzymes that are involved in mitochondrial energy metabolism (Wikipedia). Cardiolipin biosynthesis occurs mainly in the mitochondria, but there also exists an alternative synthesis route for CDP-diacylglycerol that takes place in the endoplasmic reticulum. This second route may supplement this pathway. All membrane-localized enzymes are coloured dark green in the image. First, dihydroxyacetone phosphate (or glycerone phosphate) from glycolysis is used by the cytosolic enzyme glycerol-3-phosphate dehydrogenase [NAD(+)] to synthesize sn-glycerol 3-phosphate. Second, the mitochondrial outer membrane enzyme glycerol-3-phosphate acyltransferase esterifies an acyl-group to the sn-1 position of sn-glycerol 3-phosphate to form 1-acyl-sn-glycerol 3-phosphate (lysophosphatidic acid or LPA). Third, the enzyme 1-acyl-sn-glycerol-3-phosphate acyltransferase converts LPA into phosphatidic acid (PA or 1,2-diacyl-sn-glycerol 3-phosphate) by esterifying an acyl-group to the sn-2 position of the glycerol backbone. PA is then transferred to the inner mitochondrial membrane to continue cardiolipin synthesis. Fourth, magnesium-dependent phosphatidate cytidylyltransferase catalyzes the conversion of PA into CDP-diacylglycerol. Fifth, CDP-diacylglycerol--glycerol-3-phosphate 3-phosphatidyltransferase synthesizes phosphatidylglycerophosphate (PGP). Sixth, phosphatidylglycerophosphatase and protein-tyrosine phosphatase dephosphorylates PGP to form phosphatidylglycerol (PG). Last, cardiolipin synthase catalyzes the synthesis of cardiolipin by transferring a phosphatidyl group from a second CDP-diacylglycerol to PG. It requires a divalent metal cation cofactor.

## Proteins
Glycerol-3-phosphate dehydrogenase [NAD(+)], cytoplasmic (GPD1, P21695); 1-Acyl-sn-glycerol-3-phosphate acyltransferase epsilon (AGPAT5, Q9NUQ2); Phosphatidate cytidylyltransferase 2 (CDS2, O95674); CDP-diacylglycerol--glycerol-3-phosphate 3-phosphatidyltransferase, mitochondrial (PGS1, Q32NB8); Phosphatidylglycerophosphatase and protein-tyrosine phosphatase 1 (PTPMT1, Q8WUK0); Cardiolipin synthase (CRLS1, Q9UJA2); Glycerol-3-phosphate acyltransferase

## Genes in the diagram
GPAM

## Metabolites
Anteisopentadecanoyl-CoA; CDP-DG(a-15:0/i-15:0); CDP-DG(i-24:0/i-24:0); Coenzyme A; Cytidine monophosphate; Cytidine triphosphate; Dihydroxyacetone phosphate; Glycerol 3-phosphate; Hydrogen Ion; Isopentadecanoyl-CoA; NAD; NADH; PG(16:0/16:0); Phosphate; Pyrophosphate; Water

## Reactions among these elements
1. Dihydroxyacetone phosphate + NADH => Glycerol 3-phosphate + NAD; catalysed by Glycerol-3-phosphate dehydrogenase [NAD(+)], cytoplasmic (GPD1)

## References
PMID 16678169, PMID 21173190, PMID 22409430, PMID 16460752